Cysteine and methionine metabolism in an organism or community that the file does not name
Subsystem of 2014_06_26_model (marichards/methanococcus), a genome-scale metabolic model of an organism or community that the file does not name. It holds 17 reactions and 14 genes.
The model file names no subsystems; reactions are grouped by the subsystem or pathway that their identifiers have in BiGG, VMH, KEGG or MetaCyc, so a group may be only a fragment of its pathway.

1. O-Acetyl-L-homoserine acetate-lyase (adding methanethiol), EC 2.5.1.49, 4.2.99.10
   O-Acetyl-L-homoserine + H2S -> H + Homocysteine + Acetate  (cytosol)
   Genes: mmp0012

2. 5-Methyltetrahydropteroyltri-L-glutamate:L-homocysteine, EC 2.1.1.14
   Homocysteine + 5-Methyltetrahydropteroyltri-L-glutamate <-> L-Methionine + Tetrahydropteroyltri-L-glutamate  (cytosol)
   Genes: mmp0401

3. ATP:L-methione S-adenosyltransferase, EC 2.5.1.6
   L-Methionine + H2O + ATP -> Phosphate + PPi + S-Adenosyl-L-methionine  (cytosol)
   Genes: mmp1640

4. S-Adenosyl-L-methionine carboxy-lyase, EC 4.1.1.50
   H + S-Adenosyl-L-methionine -> CO2 + S-Adenosylmethioninamine  (cytosol)
   Genes: mmp1583

5. S-Adenosylmethioninamine:putrescine 3-aminopropyltransferase, EC 2.5.1.16
   Putrescine + S-Adenosylmethioninamine -> H + 5-Methylthioadenosine + Spermidine  (cytosol)
   Genes: mmp1584

6. 5'-Methylthioadenosine:orthophosphate, EC 2.4.2.28
   H + Phosphate + 5-Methylthioadenosine <-> Adenine + methylthioribose-1-phosphate  (cytosol)
   Genes: mmp0185

7. 5-Methylthio-5-deoxy-D-ribose-1-phosphate ketol-isomerase, EC 5.3.1.23
   methylthioribose-1-phosphate <-> methylthioribulose-1-phosphate  (cytosol)
   Genes: mmp1618

8. S-Methyl-5-thio-D-ribulose-1-phosphate hydro-lyase, EC 4.2.1.109
   methylthioribulose-1-phosphate -> H2O + 2_3-diketo5-methylthio-1-phosphopentane  (cytosol)
   Genes: mmp1187

9. S-Adenosylmethioninamine:putrescine 3-aminopropyltransferase, EC 2.5.1.16, 2.5.1.22
   H + 5-Methylthioadenosine + Spermine -> Spermidine + S-Adenosylmethioninamine  (cytosol)

10. L-methionine:oxidized-thioredoxin S-oxidoreductase, EC 1.8.4.13, 1.8.4.14
   Oxidized thioredoxin + L-Methionine + H2O <-> Reduced thioredoxin + L-Methionine_S-oxide  (cytosol)
   Genes: mmp0848

11. O-Acetyl-L-homoserine acetate-lyase (adding methanethiol)
   O-Acetyl-L-homoserine + H2S2O3 + Reduced thioredoxin -> Oxidized thioredoxin + Homocysteine + Sulfite + Acetate  (cytosol)
   Genes: mmp0012

12. S-Adenosyl-L-homocysteine hydrolase, EC 3.3.1.1
   H2O + S-Adenosyl-homocysteine <-> Homocysteine + Adenosine  (cytosol)
   Genes: mmp0920

13. 5-Methyltetrahydrofolate:L-homocysteine S-methyltransferase, EC 2.1.1.13
   Homocysteine + 5-Methyltetrahydrofolate -> L-Methionine + Tetrahydrofolate  (cytosol)
   Genes: mmp01151 and mmp0829

14. Succinyl-CoA:L-homoserine O-succinyltransferase, EC 2.3.1.46
   L-Homoserine + Succinyl-CoA -> CoA + O-Succinyl-L-homoserine  (cytosol)

15. O-Succinyl-L-homoserine succinate-lyase (adding cysteine), EC 2.5.1.-, 2.5.1.48
   H2S + O-Succinyl-L-homoserine -> H + Homocysteine + Succinate  (cytosol)
   Genes: mmp0012

16. 2-keto-4-methylthiobutyrate transamination, EC 2.6.1.5, 2.6.1.57
   L-Glutamate + 4-methylthio_2-oxobutyrate -> L-Methionine + 2-Oxoglutarate  (cytosol)
   Genes: mmp1527

17. (R)-2-hydroxyacid:NAD+ oxidoreductase, EC 1.1.1.272, 1.1.1.337
   NAD + (2R)-3-sulfolactate <-> H + NADH + 3-sulfopyruvate  (cytosol)
   Genes: mmp1133